blankName (QuantitativeBiology/ai-hackathon-humangem): genome-scale metabolic model of Homo sapiens
File medium-57342a22325e1044_human1-1.19.0_P1.xml.gz in the GitHub repository QuantitativeBiology/ai-hackathon-humangem.
release_status: release candidate (P1 per D11; built before T1)
model_id: medium-57342a22325e1044
medium: M2(f=1) DMEM:F12+GSH+alpha-tocopherol+carnitine+corticosterone+ethanolamine+galactose+linolenate+progesterone+retinol+triiodothyronine|serum-free
medium_source_tier: onboarded_sensitivity:1
git_commit: b0c8d2d05b5097ec430890e3fe71de74f10d6190
input_shas: {"data/Human1/data/metabolicTasks/metabolicTasks_Essential.txt": "d0c58503fc44d1eb49ea1b89f4cc90930a06bcd2c3972083c0986cfb126a0f18", "data/Human1/model/Human-GEM.xml": "5aa161fbd52e79051dc445d87965db0716219d95ef1a6f0a8c5bd51fd60e075c", "data/depmap/Model.csv": "65eb1895800e71a963a3ab56e5d08c8d006cb0d9e7aa68f7e34a3810a2a3cbc7", "results/m6/scores/line_assignment.tsv": "ab0faa7b5b4e8f2638fa814d20a967f53edde7b82baa792d1dd3f9807e734858", "results/m6/scores/w3_mev.tsv": "4fe6bb5a8dc5f4cb22319287ccb9749cf267674bc22f215240058f236331fefd", "results/m6/sweeps/catalog.tsv": "c7b906bf2b31340fcab1f5ac0510a2916bcaadc822383a0125911048721d9cb2", "results/m6/sweeps/ratio_r_human1.parquet": "71267b89b247793898f6e0441612e83dab223c53a9e14b6c5fe95c3cf17b7f18", "results/w2/controls/line_sweeps.tsv": "404018a7ec576e3dcb1d0467f758dcf9653715e286636c5ee5119f5cb21af42e", "results/w2/floor/floor.tsv": "7f6f44ddbd1d82944560d7815f520bc904d41430d945d34d412e8da72434a4b2", "results/w2/floor/floor_mult.tsv": "c691d206f1c1b33ed5668b3e82b1ea71f10eee5f9927e2a7127300d4fbbc5e7b", "results/w2/floor/requirements.tsv": "8365032f180e4dd050ceeca50abae69f7211da5d52f5decb56c40dba2f5b74cc", "results/w2/ko/ratio_r_human1.parquet": "e8050295406794d739b071f669992063f03bebe6f98b47c296803bfe192722ad", "results/w2/media_library/compositions.tsv": "1ae56834254ba1991d25461e1d950962e00f6cd23a5f2ce0c72832d2b2cd8326", "results/w2/media_library/exchange_map.tsv": "b38111abb246e55955b4ca6b65869a3d8e0d84136679ab7c07f7549bf
repaired_reactions: none (generic parent; no context family, nothing pruned or re-opened)
flags: W3-D1;W2-SHUF;W2-MOPEN

The model has 12971 reactions, 8455 metabolites and 2887 genes. Metabolites by compartment: cytosol 3341, extracellular 1660, endoplasmic reticulum 971, mitochondria 931, peroxisome 507, lysosome 452, Golgi apparatus 361, nucleus 212, inner mitochondria 20.

Subsystems (reactions, genes):
- Transport reactions: 4157, 563
- Exchange/demand reactions: 1658, 0
- Drug metabolism: 572, 55
- Fatty acid oxidation: 441, 70
- Bile acid biosynthesis: 256, 94
- Peptide metabolism: 242, 0
- Formation and hydrolysis of cholesterol esters: 179, 4
- Leukotriene metabolism: 170, 199
- Isolated: 158, 524
- Xenobiotics metabolism: 158, 110
- Phenylalanine, tyrosine and tryptophan biosynthesis: 157, 133
- Arachidonic acid metabolism: 138, 107
- Carnitine shuttle (endoplasmic reticular): 131, 7
- Sphingolipid metabolism: 131, 130
- Nucleotide metabolism: 125, 151
- Carnitine shuttle (mitochondrial): 112, 8
- Purine metabolism: 109, 136
- Glycerophospholipid metabolism: 102, 106
- Arginine and proline metabolism: 99, 58
- N-glycan metabolism: 95, 69
- Inositol phosphate metabolism: 93, 101
- Retinol metabolism: 93, 129
- Steroid metabolism: 92, 88
- Miscellaneous: 80, 95
- Tyrosine metabolism: 78, 60
- Pyrimidine metabolism: 76, 71
- Glycerolipid metabolism: 76, 65
- Keratan sulfate degradation: 76, 13
- Fatty acid biosynthesis: 75, 27
- Omega-3 fatty acid metabolism: 74, 52
- Prostaglandin biosynthesis: 71, 49
- Acyl-CoA hydrolysis: 68, 9
- Fatty acid activation (cytosolic): 67, 16
- Estrogen metabolism: 66, 68
- Folate metabolism: 64, 18
- Glycine, serine and threonine metabolism: 63, 59
- Eicosanoid metabolism: 60, 42
- Cholesterol metabolism: 60, 31
- Omega-6 fatty acid metabolism: 59, 38
- Keratan sulfate biosynthesis: 59, 22
- Carnitine shuttle (cytosolic): 57, 3
- Beta oxidation of even-chain fatty acids (mitochondrial): 57, 14
- Fatty acid activation (endoplasmic reticular): 55, 10
- Valine, leucine, and isoleucine metabolism: 53, 68
- Glycosphingolipid biosynthesis-lacto and neolacto series: 51, 27
- Vitamin E metabolism: 51, 55
- Fatty acid metabolism: 51, 7
- Beta oxidation of even-chain fatty acids (peroxisomal): 50, 9
- Blood group biosynthesis: 49, 16
- Pool reactions: 48, 11
- Cysteine and methionine metabolism: 46, 43
- Chondroitin / heparan sulfate biosynthesis: 45, 43
- Glycolysis / Gluconeogenesis: 44, 73
- Chondroitin sulfate degradation: 44, 17
- Lysine metabolism: 42, 49
- Alanine, aspartate and glutamate metabolism: 41, 35
- Starch and sucrose metabolism: 38, 31
- Amino sugar and nucleotide sugar metabolism: 38, 32
- Beta oxidation of unsaturated fatty acids (n-9) (peroxisomal): 38, 9
- Beta oxidation of odd-chain fatty acids (mitochondrial): 38, 11
- Glycosphingolipid biosynthesis-ganglio series: 37, 25
- Androgen metabolism: 36, 23
- Nicotinate and nicotinamide metabolism: 36, 46
- Protein degradation: 35, 20
- Linoleate metabolism: 35, 63
- Pyruvate metabolism: 34, 47
- Tricarboxylic acid cycle and glyoxylate/dicarboxylate metabolism: 34, 47
- Vitamin D metabolism: 34, 10
- Bile acid recycling: 33, 16
- Fatty acid biosynthesis (even-chain): 32, 6
- Fatty acid biosynthesis (unsaturated): 32, 15
- Glycosylphosphatidylinositol (GPI)-anchor biosynthesis: 31, 28
- Heparan sulfate degradation: 30, 13
- Fatty acid biosynthesis (odd-chain): 29, 1
- Porphyrin metabolism: 28, 22
- Cholesterol biosynthesis 1 (Bloch pathway): 27, 19
- Biopterin metabolism: 27, 12
- Pentose phosphate pathway: 26, 27
- Propanoate metabolism: 25, 43
- Glycosphingolipid metabolism: 25, 75
- Pantothenate and CoA metabolism: 25, 13
- Protein assembly: 24, 13
- Fructose and mannose metabolism: 23, 32
- Metabolism of other amino acids: 23, 28
- Beta oxidation of poly-unsaturated fatty acids (mitochondrial): 22, 8
- Galactose metabolism: 21, 26
- Aminoacyl-tRNA biosynthesis: 21, 21
- Acylglycerides metabolism: 21, 38
- Beta oxidation of unsaturated fatty acids (n-9) (mitochondrial): 21, 12
- Histidine metabolism: 20, 56
- Fatty acid elongation (even-chain): 20, 15
- Beta oxidation of phytanic acid (peroxisomal): 20, 13
- Serotonin and melatonin biosynthesis: 20, 54
- Phosphatidylinositol phosphate metabolism: 20, 22
- O-glycan metabolism: 19, 31
- Beta oxidation of di-unsaturated fatty acids (n-6) (peroxisomal): 18, 9
- Beta oxidation of di-unsaturated fatty acids (n-6) (mitochondrial): 18, 13
- Terpenoid backbone biosynthesis: 18, 15
- Artificial reactions: 18, 0
- Tryptophan metabolism: 17, 21
- Glutathione metabolism: 17, 32
- Beta oxidation of unsaturated fatty acids (n-7) (mitochondrial): 17, 12
- Pentose and glucuronate interconversions: 16, 14
- Beta-alanine metabolism: 16, 20
- Cholesterol biosynthesis 3 (Kandustch-Russell pathway): 16, 9
- Ether lipid metabolism: 16, 43
- Ascorbate and aldarate metabolism: 15, 10
- Beta oxidation of branched-chain fatty acids (mitochondrial): 13, 9
- Fatty acid elongation (odd-chain): 12, 15
- Fatty acid desaturation (even-chain): 12, 5
- Biotin metabolism: 12, 2
- Dietary fiber binding: 12, 0
- Glycosphingolipid biosynthesis-globo series: 11, 15
- Glucocorticoid biosynthesis: 11, 8
- Vitamin B6 metabolism: 11, 7
- Sulfur metabolism: 10, 10
- Oxidative phosphorylation: 10, 106
- ROS detoxification: 10, 4
- Ubiquinone synthesis: 10, 3
- Vitamin A metabolism: 10, 8
- Butanoate metabolism: 9, 18
- C5-branched dibasic acid metabolism: 9, 6
- Protein modification: 8, 8
- Carnitine shuttle (peroxisomal): 8, 7
- Beta oxidation of unsaturated fatty acids (n-7) (peroxisomal): 8, 9
- Riboflavin metabolism: 7, 13
- Thiamine metabolism: 7, 6
- Phenylalanine metabolism: 6, 3
- Lipoic acid metabolism: 4, 3
- Cholesterol biosynthesis 2: 4, 3
- Vitamin B12 metabolism: 4, 2
- Ubiquinone and other terpenoid-quinone biosynthesis: 4, 1
- Heme degradation: 3, 3
- Fatty acid desaturation (odd-chain): 2, 2
- Alkaloids biosynthesis: 2, 0
- Vitamin C metabolism: 2, 3
- Vitamin B2 metabolism: 2, 2
- Hippurate metabolism: 2, 0
- octane oxidation: 2, 3
- Toluene degradation: 2, 1
- Insect hormone biosynthesis: 2, 1
- Beta oxidation of odd-chain fatty acids (peroxisomal): 1, 0
- Glyoxylate and dicarboxylate metabolism: 1, 2
- Urea cycle: 1, 0
- Triacylglycerol synthesis: 1, 0
- Fatty acid degradation: 1, 1
- Pentose Phosphate Pathway: 1, 2

Biomass reaction Generic Human Biomass Reaction: 0.505626 alanine [cytosol] + 0.35926 arginine [cytosol] + 0.279425 asparagine [cytosol] + 0.352607 aspartate [cytosol] + 20.7045 ATP [cytosol] + 0.020401 cholesterol [cytosol] + 0.011658 CL pool [cytosol] + 0.039036 CTP [cytosol] + 0.046571 cysteine [cytosol] + 0.013183 dATP [nucleus] + 0.009442 dCTP [nucleus] + 0.009898 dGTP [nucleus] + 0.013091 dTTP [nucleus] + 0.275194 glucose-6-phosphate [cytosol] + 0.385872 glutamate [cytosol] + 0.325996 glutamine [cytosol] + 0.538891 glycine [cytosol] + 0.036117 GTP [cytosol] + 20.6508 H2O [cytosol] + 0.126406 histidine [cytosol] + 0.286078 isoleucine [cytosol] + 0.545544 leucine [cytosol] + 0.592114 lysine [cytosol] + 0.153018 methionine [cytosol] + 0.154463 PC-LD pool [cytosol] + 0.055374 PE-LD pool [cytosol] + 0.259466 phenylalanine [cytosol] + 0.023315 PI pool [cytosol] + 0.412484 proline [cytosol] + 0.005829 PS-LD pool [cytosol] + 0.392525 serine [cytosol] + 0.017486 SM pool [cytosol] + 0.31269 threonine [cytosol] + 0.013306 tryptophan [cytosol] + 0.159671 tyrosine [cytosol] + 0.053446 UTP [cytosol] + 0.352607 valine [cytosol] + 0.002914 PG-CL pool [cytosol] => 20.6508 ADP [cytosol] + 20.6508 H+ [cytosol] + 20.6508 Pi [cytosol] + biomass [cytosol]

Biomass reaction Biomass maintenance reaction without replication precursors: 0.50563 alanine + 0.35926 arginine + 0.27942 asparagine + 0.35261 aspartate + 20.7045 ATP + 0.020401 cholesterol + 0.011658 CL pool + 0.039036 CTP + 0.046571 cysteine + 0.27519 glucose-6-phosphate + 0.38587 glutamate + 0.326 glutamine + 0.53889 glycine + 0.036117 GTP + 20.6508 H2O + 0.12641 histidine + 0.28608 isoleucine + 0.54554 leucine + 0.59211 lysine + 0.15302 methionine + 0.15446 PC-LD pool + 0.055374 PE-LD pool + 0.25947 phenylalanine + 0.023315 PI pool + 0.41248 proline + 0.005829 PS-LD pool + 0.39253 serine + 0.017486 SM pool + 0.31269 threonine + 0.013306 tryptophan + 0.15967 tyrosine + 0.053446 UTP + 0.35261 valine + 0.002914 PG-CL pool => 20.6508 ADP + 20.6508 H+ + 20.6508 Pi + biomass